Pathway: Carbapenem biosynthesis - Enterobacter sp. HK169
KEGG pathway enhk00332
Organism: Enterobacter sp. HK169 (Prokaryotes > Bacteria > Enterobacteria > Enterobacter)
Genes are placed on KEGG's reference pathway by orthology. The organism may not use every step.
Only part of this genome's gene assignments is listed here.
Class: Metabolism > Biosynthesis of other secondary metabolites

Carbapenems are broad-spectrum beta-lactam antibiotics, which are often considered as the antibiotics of last resort. A naturally occurring carbapenem, thienamycin, was first discovered in Streptomyces cattleya. This diagram shows how a simple carbapenem, carbapenem-3-carboxylate, is synthesized from malonyl-CoA and pyrroline-5-carboxylate. For structurally complex carbapenems, such as thienamycin, olivanic acid, epi-thienamycin and carbapenems of the OA-6129 group, uncertainty remains about the mechanism and timing for the inversion of the C-5 carbapenam bridgehead, the desaturation of the C-2/C-3 bond and the attachment of the C-2 and C-6 side chains.

Reactions:
L-Glutamate => L-Glutamyl 5-phosphate. ATP + L-Glutamate <=> ADP + L-Glutamyl 5-phosphate (R00239, EC 2.7.2.11). Catalysed by glutamate 5-kinase: proB (EnteroDNA1_03637).
L-Glutamyl 5-phosphate => L-Glutamate 5-semialdehyde. L-Glutamate 5-semialdehyde + Orthophosphate + NADP+ <=> L-Glutamyl 5-phosphate + NADPH + H+ (R03313, EC 1.2.1.41). Catalysed by glutamate-5-semialdehyde dehydrogenase: proA_2 (EnteroDNA1_03638).
